Lactobacillus plantarum strain RI-162 (Tjmoutinho/Lactobacillus): Geraniol degradation
Organism: Lactiplantibacillus plantarum
4 reactions and 2 genes.
The model file names no subsystems; reactions are grouped by the subsystem or pathway that their identifiers have in BiGG, VMH, KEGG or MetaCyc, so a group may be only a fragment of its pathway.

reaction | equation | compartment | EC | gene rule | PMID
rxn07875_c: rxn07875 | H2O + NAD + Geranial <-> NADH + 2 H+ + Geranic acid | cytosol | 1.2.1.-, 1.2.1.86 | 1590_._356_._peg_._1906 | -
rxn07879_c: 3-hydroxy-3-(4-methylpent-3-en-1-yl)glutaryl-CoA acetate-lyase (7-methyl-3-oxooct-6-enoyl-CoA-forming) | 3-Hydroxy-3-(4-methylpent-3-en-1-yl)glutaryl-CoA <-> Acetate + 7-Methyl-3-oxo-6-octenoyl-CoA | cytosol | 4.1.3.26, 4.1.3.4 | 1590_._356_._peg_._2388 | -
rxn07876_c: rxn07876 | H2O + NAD + (R)-(+)-Citronellal <-> NADH + 2 H+ + Citronellate | cytosol | 1.2.1.- | 1590_._356_._peg_._1906 | -
rxn07885_c: rxn07885 | H2O + NAD + (S)-(-)-Citronellal <-> NADH + 2 H+ + Citronellate | cytosol | 1.2.1.- | 1590_._356_._peg_._1906 | -